v1 (niazchebuet/mazie_CH): Reactions with no subsystem (part 9 of 94)
Organism: Zea mays
2256 reactions and 3193 genes.

- Oxygen + Rh + Reduced-Flavoproteins ⇌ H2O + Alcohol + Oxidized-Flavoproteins in the  Mesophyll cytosol. MR00910[d], encoded by LOC100126887.
- ATP + L-Fucose → ADP + L-Fucose 1-Phosphate in the  Mesophyll cytosol. MR00156[d], encoded by LOC100381824.
- CoA + Bcaa-Dehydrogenase-2Mp-Dh-Lipoyl ⇌ Bcaa-Dehydrogenase-Dh-Lipoyl + 2-Methylpropanoyl-CoA in the  Mesophyll cytosol. MR00022[d], encoded by LOC100283617.
- CoA + Bcaa-Dehydrogenase-3Mb-Dh-Lipoyl ⇌ Bcaa-Dehydrogenase-Dh-Lipoyl + 3-Methylbutanoyl-CoA in the  Mesophyll cytosol. MR00179[d], encoded by LOC100283617.
- H+ + 3-Methylbutanoyl-CoA + 2 Malonyl-CoA ⇌ 2 CO2 + 3 CoA + 6-Isobutyl-4-Hydroxy-2-Pyrone in the  Mesophyll cytosol. MR00545[d], encoded by LOC100282642 or c2 or LOC100282642 or LOC100282779 or c2 or LOC100282779.
- CoA + Bcaa-Dehydrogenase-2Mb-Dh-Lipoyl ⇌ Bcaa-Dehydrogenase-Dh-Lipoyl + 2-Methyl-Butyryl-CoA in the  Mesophyll cytosol. MR00185[d], encoded by LOC100283617.
- Bcaa-Dehydrogenase-Dh-Lipoyl + NAD ⇌ H+ + NADH + Bcaa-Dehydrogenase-Lipoyl in the  Mesophyll cytosol. MR00537[d], encoded by LOC103650140 or LOC100272772 or LOC103650140 or LOC100282489 or LOC103650140 or LOC100501719 or LOC103650140 or LOC100381818 or LOC103650140 or LOC100383599 or LOC103650140 or LOC100383599 or LOC103650140 or LOC100382694 or LOC103650140 or LOC100274419 or LOC103650140 or LOC103631873 or LOC103650140 or LOC103633641 or LOC103650140 or LOC103631875 or LOC103650140 or GRMZM2G136522 or LOC103650140 or LOC103631417 or LOC103650140 or GRMZM2G320307 or LOC103650140 or LOC100273659 or LOC103650140 or LOC100382120 or LOC103650140 or LOC107275229 or LOC103650140 or LOC100282462 or LOC103650140 or LOC100501585 or LOC100272772 or LOC100282489 or LOC100272772 or LOC100501719 or LOC100272772 or LOC100381818 or LOC100272772 or LOC100383599 or LOC100272772 or LOC100383599 or LOC100272772 or LOC100382694 or LOC100272772 or LOC100274419 or LOC100272772 or LOC103631873 or LOC100272772 or LOC103633641 or LOC100272772 or LOC103631875 or LOC100272772 or GRMZM2G136522 or LOC100272772 or LOC103631417 or LOC100272772 or GRMZM2G320307 or LOC100272772 or LOC100273659 or LOC100272772 or LOC100382120 or LOC100272772 or LOC107275229 or LOC100272772 or LOC100282462 or LOC100272772 or LOC100501585 or LOC100282489 or LOC100501719 or LOC100282489 or LOC100381818 or LOC100282489 or LOC100383599 or LOC100282489 or LOC100383599 or LOC100282489 or LOC100382694 or LOC100282489 or LOC100274419 or LOC100282489 or LOC103631873 or LOC100282489 or LOC103633641 or LOC100282489 or LOC103631875 or LOC100282489 or GRMZM2G136522 or LOC100282489 or LOC103631417 or LOC100282489 or GRMZM2G320307 or LOC100282489 or LOC100273659 or LOC100282489 or LOC100382120 or LOC100282489 or LOC107275229 or LOC100282489 or LOC100282462 or LOC100282489 or LOC100501585 or LOC100501719 or LOC100381818 or LOC100501719 or LOC100383599 or LOC100501719 or LOC100383599 or LOC100501719 or LOC100382694 or LOC100501719 or LOC100274419 or LOC100501719 or LOC103631873 or LOC100501719 or LOC103633641 or LOC100501719 or LOC103631875 or LOC100501719 or GRMZM2G136522 or LOC100501719 or LOC103631417 or LOC100501719 or GRMZM2G320307 or LOC100501719 or LOC100273659 or LOC100501719 or LOC100382120 or LOC100501719 or LOC107275229 or LOC100501719 or LOC100282462 or LOC100501719 or LOC100501585 or LOC100381818 or LOC100383599 or LOC100381818 or LOC100383599 or LOC100381818 or LOC100382694 or LOC100381818 or LOC100274419 or LOC100381818 or LOC103631873 or LOC100381818 or LOC103633641 or LOC100381818 or LOC103631875 or LOC100381818 or GRMZM2G136522 or LOC100381818 or LOC103631417 or LOC100381818 or GRMZM2G320307 or LOC100381818 or LOC100273659 or LOC100381818 or LOC100382120 or LOC100381818 or LOC107275229 or LOC100381818 or LOC100282462 or LOC100381818 or LOC100501585 or LOC100383599 or LOC100383599 or LOC100383599 or LOC100382694 or LOC100383599 or LOC100274419 or LOC100383599 or LOC103631873 or LOC100383599 or LOC103633641 or LOC100383599 or LOC103631875 or LOC100383599 or GRMZM2G136522 or LOC100383599 or LOC103631417 or LOC100383599 or GRMZM2G320307 or LOC100383599 or LOC100273659 or LOC100383599 or LOC100382120 or LOC100383599 or LOC107275229 or LOC100383599 or LOC100282462 or LOC100383599 or LOC100501585 or LOC100383599 or LOC100382694 or LOC100383599 or LOC100274419 or LOC100383599 or LOC103631873 or LOC100383599 or LOC103633641 or LOC100383599 or LOC103631875 or LOC100383599 or GRMZM2G136522 or LOC100383599 or LOC103631417 or LOC100383599 or GRMZM2G320307 or LOC100383599 or LOC100273659 or LOC100383599 or LOC100382120 or LOC100383599 or LOC107275229 or LOC100383599 or LOC100282462 or LOC100383599 or LOC100501585 or LOC100382694 or LOC100274419 or LOC100382694 or LOC103631873 or LOC100382694 or LOC103633641 or LOC100382694 or LOC103631875 or LOC100382694 or GRMZM2G136522 or LOC100382694 or LOC103631417 or LOC100382694 or GRMZM2G320307 or LOC100382694 or LOC100273659 or LOC100382694 or LOC100382120 or LOC100382694 or LOC107275229 or LOC100382694 or LOC100282462 or LOC100382694 or LOC100501585 or LOC100274419 or LOC103631873 or LOC100274419 or LOC103633641 or LOC100274419 or LOC103631875 or LOC100274419 or GRMZM2G136522 or LOC100274419 or LOC103631417 or LOC100274419 or GRMZM2G320307 or LOC100274419 or LOC100273659 or LOC100274419 or LOC100382120 or LOC100274419 or LOC107275229 or LOC100274419 or LOC100282462 or LOC100274419 or LOC100501585 or LOC103631873 or LOC103633641 or LOC103631873 or LOC103631875 or LOC103631873 or GRMZM2G136522 or LOC103631873 or LOC103631417 or LOC103631873 or GRMZM2G320307 or LOC103631873 or LOC100273659 or LOC103631873 or LOC100382120 or LOC103631873 or LOC107275229 or LOC103631873 or LOC100282462 or LOC103631873 or LOC100501585 or LOC103633641 or LOC103631875 or LOC103633641 or GRMZM2G136522 or LOC103633641 or LOC103631417 or LOC103633641 or GRMZM2G320307 or LOC103633641 or LOC100273659 or LOC103633641 or LOC100382120 or LOC103633641 or LOC107275229 or LOC103633641 or LOC100282462 or LOC103633641 or LOC100501585 or LOC103631875 or GRMZM2G136522 or LOC103631875 or LOC103631417 or LOC103631875 or GRMZM2G320307 or LOC103631875 or LOC100273659 or LOC103631875 or LOC100382120 or LOC103631875 or LOC107275229 or LOC103631875 or LOC100282462 or LOC103631875 or LOC100501585 or GRMZM2G136522 or LOC103631417 or GRMZM2G136522 or GRMZM2G320307 or GRMZM2G136522 or LOC100273659 or GRMZM2G136522 or LOC100382120 or GRMZM2G136522 or LOC107275229 or GRMZM2G136522 or LOC100282462 or GRMZM2G136522 or LOC100501585 or LOC103631417 or GRMZM2G320307 or LOC103631417 or LOC100273659 or LOC103631417 or LOC100382120 or LOC103631417 or LOC107275229 or LOC103631417 or LOC100282462 or LOC103631417 or LOC100501585 or GRMZM2G320307 or LOC100273659 or GRMZM2G320307 or LOC100382120 or GRMZM2G320307 or LOC107275229 or GRMZM2G320307 or LOC100282462 or GRMZM2G320307 or LOC100501585 or LOC100273659 or LOC100382120 or LOC100273659 or LOC107275229 or LOC100273659 or LOC100282462 or LOC100273659 or LOC100501585 or LOC100382120 or LOC107275229 or LOC100382120 or LOC100282462 or LOC100382120 or LOC100501585 or LOC107275229 or LOC100282462 or LOC107275229 or LOC100501585 or LOC100282462 or LOC100501585.
- Bcaa-Dehydrogenase-Lipoyl + 2-Keto-Isovalerate → CO2 + Bcaa-Dehydrogenase-2Mp-Dh-Lipoyl in the  Mesophyll cytosol. MR01291[d], no gene assigned.
- CO2 + Bcaa-Dehydrogenase-Lipoyl + (S)-3-Methyl-2-Oxopentanoic Acid ⇌ Bcaa-Dehydrogenase-2Mb-Dh-Lipoyl in the  Mesophyll cytosol. MR01292[d], no gene assigned.
- ATP + Protein-Dithiols + peroxiredoxin-(S-hydroxy-S-oxocysteine) ⇌ ADP + Orthophosphate + Protein-Disulfides + peroxiredoxin-(S-hydroxycysteine) in the  Bundle sheath cytosol. MR00012[c], encoded by LOC100194080 or GRMZM2G173911 or LOC100194080 or LOC103649094 or GRMZM2G173911 or LOC103649094.
- ATP + Protein-Dithiols + peroxiredoxin-(S-hydroxy-S-oxocysteine) ⇌ ADP + Orthophosphate + Protein-Disulfides + peroxiredoxin-(S-hydroxycysteine) in the  Mesophyll cytosol. MR00012[d], encoded by LOC100194080 or GRMZM2G173911 or LOC100194080 or LOC103649094 or GRMZM2G173911 or LOC103649094.
- H2O + S-2-Haloacids ⇌ Halides + R-2-Hydroxyacids in the  Bundle sheath cytosol. MR00013[c], encoded by LOC100284297.
- H2O + S-2-Haloacids ⇌ Halides + R-2-Hydroxyacids in the  Mesophyll cytosol. MR00013[d], encoded by LOC100284297.
- FAD + 2-Methyl-Butyryl-CoA + H+ → FADH2 + 2-Methylbut-2-Enoyl-CoA in the  Bundle sheath mitochondria. MR00014[m], encoded by LOC100382372 or LOC100217040.
- FAD + 2-Methyl-Butyryl-CoA + H+ → FADH2 + 2-Methylbut-2-Enoyl-CoA in the  Mesophyll mitochondria. MR00014[n], encoded by LOC100382372 or LOC100217040.
- S-Adenosyl-L-Methionine + Protein-C-Terminal-S-Etc-Cysteine ⇌ Adenosyl-Homo-Cys + Protein-C-Terminal-S-Farnesyl-L-Cysteine in the  Bundle sheath cytosol. MR00015[c], encoded by LOC100284671.
- S-Adenosyl-L-Methionine + Rubosco-Lysine ⇌ Adenosyl-Homo-Cys + Rubisco-N6-Methyl-L-Lysine in the  Bundle sheath cytosol. MR00016[c], encoded by LOC100382373 or LOC100272441.
- S-Adenosyl-L-Methionine + tRNA ⇌ Adenosyl-Homo-Cys + tRNA Containing 5-Methylaminomethyl-2-Thiouridylate in the  Bundle sheath cytosol. MR00017[c], encoded by LOC100383569 or LOC100192515.
- S-Adenosyl-L-Methionine + Protein-L-Beta-Isoaspartates ⇌ Adenosyl-Homo-Cys + Protein-L-Beta-Isospartate-Methyl-Esters in the  Bundle sheath cytosol. MR00020[c], encoded by LOC103633262 or LOC100272355 or LOC103633262 or LOC100193019 or LOC100272355 or LOC100193019.
- S-Adenosyl-L-Methionine + All-Amines ⇌ Adenosyl-Homo-Cys + A-Methylated-Amine in the  Bundle sheath cytosol. MR00114[c], encoded by ss1 or LOC100279525 or ss1 or LOC103639092 or ss1 or GRMZM2G092497 or ss1 or LOC103636736 or ss1 or GRMZM2G000124 or ss1 or LOC100282588 or ss1 or LOC103633419 or ss1 or LOC103633604 or ss1 or GRMZM2G113640 or ss1 or LOC100384297 or ss1 or LOC100280406 or ss1 or LOC103651296 or ss1 or GRMZM2G158170 or ss1 or LOC100192479 or ss1 or LOC100501928 or ss1 or LOC103634597 or ss1 or LOC100273621 or ss1 or GRMZM2G074208 or ss1 or LOC103643502 or ss1 or LOC103643502 or ss1 or LOC100276386 or LOC100279525 or LOC103639092 or LOC100279525 or GRMZM2G092497 or LOC100279525 or LOC103636736 or LOC100279525 or GRMZM2G000124 or LOC100279525 or LOC100282588 or LOC100279525 or LOC103633419 or LOC100279525 or LOC103633604 or LOC100279525 or GRMZM2G113640 or LOC100279525 or LOC100384297 or LOC100279525 or LOC100280406 or LOC100279525 or LOC103651296 or LOC100279525 or GRMZM2G158170 or LOC100279525 or LOC100192479 or LOC100279525 or LOC100501928 or LOC100279525 or LOC103634597 or LOC100279525 or LOC100273621 or LOC100279525 or GRMZM2G074208 or LOC100279525 or LOC103643502 or LOC100279525 or LOC103643502 or LOC100279525 or LOC100276386 or LOC103639092 or GRMZM2G092497 or LOC103639092 or LOC103636736 or LOC103639092 or GRMZM2G000124 or LOC103639092 or LOC100282588 or LOC103639092 or LOC103633419 or LOC103639092 or LOC103633604 or LOC103639092 or GRMZM2G113640 or LOC103639092 or LOC100384297 or LOC103639092 or LOC100280406 or LOC103639092 or LOC103651296 or LOC103639092 or GRMZM2G158170 or LOC103639092 or LOC100192479 or LOC103639092 or LOC100501928 or LOC103639092 or LOC103634597 or LOC103639092 or LOC100273621 or LOC103639092 or GRMZM2G074208 or LOC103639092 or LOC103643502 or LOC103639092 or LOC103643502 or LOC103639092 or LOC100276386 or GRMZM2G092497 or LOC103636736 or GRMZM2G092497 or GRMZM2G000124 or GRMZM2G092497 or LOC100282588 or GRMZM2G092497 or LOC103633419 or GRMZM2G092497 or LOC103633604 or GRMZM2G092497 or GRMZM2G113640 or GRMZM2G092497 or LOC100384297 or GRMZM2G092497 or LOC100280406 or GRMZM2G092497 or LOC103651296 or GRMZM2G092497 or GRMZM2G158170 or GRMZM2G092497 or LOC100192479 or GRMZM2G092497 or LOC100501928 or GRMZM2G092497 or LOC103634597 or GRMZM2G092497 or LOC100273621 or GRMZM2G092497 or GRMZM2G074208 or GRMZM2G092497 or LOC103643502 or GRMZM2G092497 or LOC103643502 or GRMZM2G092497 or LOC100276386 or LOC103636736 or GRMZM2G000124 or LOC103636736 or LOC100282588 or LOC103636736 or LOC103633419 or LOC103636736 or LOC103633604 or LOC103636736 or GRMZM2G113640 or LOC103636736 or LOC100384297 or LOC103636736 or LOC100280406 or LOC103636736 or LOC103651296 or LOC103636736 or GRMZM2G158170 or LOC103636736 or LOC100192479 or LOC103636736 or LOC100501928 or LOC103636736 or LOC103634597 or LOC103636736 or LOC100273621 or LOC103636736 or GRMZM2G074208 or LOC103636736 or LOC103643502 or LOC103636736 or LOC103643502 or LOC103636736 or LOC100276386 or GRMZM2G000124 or LOC100282588 or GRMZM2G000124 or LOC103633419 or GRMZM2G000124 or LOC103633604 or GRMZM2G000124 or GRMZM2G113640 or GRMZM2G000124 or LOC100384297 or GRMZM2G000124 or LOC100280406 or GRMZM2G000124 or LOC103651296 or GRMZM2G000124 or GRMZM2G158170 or GRMZM2G000124 or LOC100192479 or GRMZM2G000124 or LOC100501928 or GRMZM2G000124 or LOC103634597 or GRMZM2G000124 or LOC100273621 or GRMZM2G000124 or GRMZM2G074208 or GRMZM2G000124 or LOC103643502 or GRMZM2G000124 or LOC103643502 or GRMZM2G000124 or LOC100276386 or LOC100282588 or LOC103633419 or LOC100282588 or LOC103633604 or LOC100282588 or GRMZM2G113640 or LOC100282588 or LOC100384297 or LOC100282588 or LOC100280406 or LOC100282588 or LOC103651296 or LOC100282588 or GRMZM2G158170 or LOC100282588 or LOC100192479 or LOC100282588 or LOC100501928 or LOC100282588 or LOC103634597 or LOC100282588 or LOC100273621 or LOC100282588 or GRMZM2G074208 or LOC100282588 or LOC103643502 or LOC100282588 or LOC103643502 or LOC100282588 or LOC100276386 or LOC103633419 or LOC103633604 or LOC103633419 or GRMZM2G113640 or LOC103633419 or LOC100384297 or LOC103633419 or LOC100280406 or LOC103633419 or LOC103651296 or LOC103633419 or GRMZM2G158170 or LOC103633419 or LOC100192479 or LOC103633419 or LOC100501928 or LOC103633419 or LOC103634597 or LOC103633419 or LOC100273621 or LOC103633419 or GRMZM2G074208 or LOC103633419 or LOC103643502 or LOC103633419 or LOC103643502 or LOC103633419 or LOC100276386 or LOC103633604 or GRMZM2G113640 or LOC103633604 or LOC100384297 or LOC103633604 or LOC100280406 or LOC103633604 or LOC103651296 or LOC103633604 or GRMZM2G158170 or LOC103633604 or LOC100192479 or LOC103633604 or LOC100501928 or LOC103633604 or LOC103634597 or LOC103633604 or LOC100273621 or LOC103633604 or GRMZM2G074208 or LOC103633604 or LOC103643502 or LOC103633604 or LOC103643502 or LOC103633604 or LOC100276386 or GRMZM2G113640 or LOC100384297 or GRMZM2G113640 or LOC100280406 or GRMZM2G113640 or LOC103651296 or GRMZM2G113640 or GRMZM2G158170 or GRMZM2G113640 or LOC100192479 or GRMZM2G113640 or LOC100501928 or GRMZM2G113640 or LOC103634597 or GRMZM2G113640 or LOC100273621 or GRMZM2G113640 or GRMZM2G074208 or GRMZM2G113640 or LOC103643502 or GRMZM2G113640 or LOC103643502 or GRMZM2G113640 or LOC100276386 or LOC100384297 or LOC100280406 or LOC100384297 or LOC103651296 or LOC100384297 or GRMZM2G158170 or LOC100384297 or LOC100192479 or LOC100384297 or LOC100501928 or LOC100384297 or LOC103634597 or LOC100384297 or LOC100273621 or LOC100384297 or GRMZM2G074208 or LOC100384297 or LOC103643502 or LOC100384297 or LOC103643502 or LOC100384297 or LOC100276386 or LOC100280406 or LOC103651296 or LOC100280406 or GRMZM2G158170 or LOC100280406 or LOC100192479 or LOC100280406 or LOC100501928 or LOC100280406 or LOC103634597 or LOC100280406 or LOC100273621 or LOC100280406 or GRMZM2G074208 or LOC100280406 or LOC103643502 or LOC100280406 or LOC103643502 or LOC100280406 or LOC100276386 or LOC103651296 or GRMZM2G158170 or LOC103651296 or LOC100192479 or LOC103651296 or LOC100501928 or LOC103651296 or LOC103634597 or LOC103651296 or LOC100273621 or LOC103651296 or GRMZM2G074208 or LOC103651296 or LOC103643502 or LOC103651296 or LOC103643502 or LOC103651296 or LOC100276386 or GRMZM2G158170 or LOC100192479 or GRMZM2G158170 or LOC100501928 or GRMZM2G158170 or LOC103634597 or GRMZM2G158170 or LOC100273621 or GRMZM2G158170 or GRMZM2G074208 or GRMZM2G158170 or LOC103643502 or GRMZM2G158170 or LOC103643502 or GRMZM2G158170 or LOC100276386 or LOC100192479 or LOC100501928 or LOC100192479 or LOC103634597 or LOC100192479 or LOC100273621 or LOC100192479 or GRMZM2G074208 or LOC100192479 or LOC103643502 or LOC100192479 or LOC103643502 or LOC100192479 or LOC100276386 or LOC100501928 or LOC103634597 or LOC100501928 or LOC100273621 or LOC100501928 or GRMZM2G074208 or LOC100501928 or LOC103643502 or LOC100501928 or LOC103643502 or LOC100501928 or LOC100276386 or LOC103634597 or LOC100273621 or LOC103634597 or GRMZM2G074208 or LOC103634597 or LOC103643502 or LOC103634597 or LOC103643502 or LOC103634597 or LOC100276386 or LOC100273621 or GRMZM2G074208 or LOC100273621 or LOC103643502 or LOC100273621 or LOC103643502 or LOC100273621 or LOC100276386 or GRMZM2G074208 or LOC103643502 or GRMZM2G074208 or LOC103643502 or GRMZM2G074208 or LOC100276386 or LOC103643502 or LOC103643502 or LOC103643502 or LOC100276386 or LOC103643502 or LOC100276386.
- S-Adenosyl-L-Methionine + 2-Octaprenyl-3-Methyl-5-Hydroxy-6-Methoxy-1,4-Benzoquinone ⇌ Adenosyl-Homo-Cys + H+ + Ubiquinol in the  Bundle sheath cytosol. MR00134[c], encoded by LOC100272292 or LOC103635598 or LOC100272292 or LOC103635598 or LOC103635598 or LOC103635598.
- S-Adenosyl-L-Methionine + Farnesoic Acid ⇌ Adenosyl-Homo-Cys + Methyl Farnesoate in the  Bundle sheath cytosol. MR00349[c], encoded by LOC100282206.
- S-Adenosyl-L-Methionine + 34-Dihydroxy-5-Polyprenylbenzoates ⇌ Adenosyl-Homo-Cys + H+ + 3-Methoxy-4-Hydroxy-5-Polyprenylbenzoate in the  Bundle sheath cytosol. MR00355[c], encoded by LOC100272292 or LOC103635598 or LOC100272292 or LOC103635598 or LOC103635598 or LOC103635598.
- S-Adenosyl-L-Methionine + Demethylated-Ubiquinols ⇌ Adenosyl-Homo-Cys + H+ + Ubiquinol in the  Bundle sheath cytosol. MR00356[c], encoded by LOC100272292 or LOC103635598 or LOC100272292 or LOC103635598 or LOC103635598 or LOC103635598.
- S-Adenosyl-L-Methionine + 3-Demethylubiquinol-7 ⇌ Adenosyl-Homo-Cys + H+ + ubiquinol-7 in the  Bundle sheath cytosol. MR00615[c], encoded by LOC100272292 or LOC103635598 or LOC100272292 or LOC103635598 or LOC103635598 or LOC103635598.
- S-Adenosyl-L-Methionine + 3,4-Dihydroxy-5-All-Trans-Octaprenylbenzoate ⇌ Adenosyl-Homo-Cys + H+ + 3-Methoxy-4-Hydroxy-5-Octaprenylbenzoate in the  Bundle sheath cytosol. MR00630[c], no gene assigned.
- S-Adenosyl-L-Methionine + 3,4-Dihydroxy-5-All-Trans-Heptaprenylbenzoate ⇌ Adenosyl-Homo-Cys + H+ + 3-Methoxy-4-Hydroxy-5-All-Trans-Heptaprenylbenzoate in the  Bundle sheath cytosol. MR00635[c], no gene assigned.
- S-Adenosyl-L-Methionine + tRNA-Containing-5-Carbmeaminome-2-Thiou ⇌ Adenosyl-Homo-Cys + tRNA Containing 5-Methylaminomethyl-2-Thiouridylate in the  Bundle sheath cytosol. MR00733[c], encoded by LOC100383569 or LOC100192515.
- S-Adenosyl-L-Methionine + 2-Hexaprenyl-3-Methyl-5-Hydroxy-6-Methox ⇌ Adenosyl-Homo-Cys + H+ + Ubiquinol in the  Bundle sheath cytosol. MR00848[c], encoded by LOC100272292 or LOC103635598 or LOC100272292 or LOC103635598 or LOC103635598 or LOC103635598.
- S-Adenosyl-L-Methionine + tRNA ⇌ Adenosyl-Homo-Cys + tRNA-Containing-N1-Methyladenine in the  Bundle sheath cytosol. MR00903[c], encoded by LOC100273802.
- S-Adenosyl-L-Methionine + tRNA ⇌ Adenosyl-Homo-Cys + tRNA-Containing-N2-Methylguanine in the  Bundle sheath cytosol. MR00904[c], encoded by LOC100276957 or LOC100274276 or LOC100276957 or LOC100273034 or LOC100276957 or LOC100382564 or LOC100276957 or LOC100275038 or LOC100274276 or LOC100273034 or LOC100274276 or LOC100382564 or LOC100274276 or LOC100275038 or LOC100273034 or LOC100382564 or LOC100273034 or LOC100275038 or LOC100382564 or LOC100275038.
- S-Adenosyl-L-Methionine + tRNA ⇌ Adenosyl-Homo-Cys + tRNAs-With-N7-Methyl-Guanine in the  Bundle sheath cytosol. MR00905[c], encoded by LOC103625694 or LOC100383528 or LOC103625694 or LOC100273937 or LOC103625694 or LOC100280508 or LOC100383528 or LOC100273937 or LOC100383528 or LOC100280508 or LOC100273937 or LOC100280508.
- S-Adenosyl-L-Methionine + tRNA Guanine ⇌ Adenosyl-Homo-Cys + tRNA Containing N2-Methylguanine in the  Bundle sheath cytosol. S-Adenosyl-L-methionine tRNA guanine N2-methyltransferase|S-Adenosyl-L-methionine tRNA (guanine-N2-)-methyltransferase, encoded by LOC100275038 or LOC100382564.
- S-Adenosyl-L-Methionine + M7G(5')Pppam ⇌ Adenosyl-Homo-Cys + M7G(5')Pppm6Am (Mrna Containing An N6,2'-O-Dimethyladenosine Cap) in the  Bundle sheath cytosol. S-Adenosyl-L-methionine mRNA (2'-O-methyladenosine-N6-)-methyltransferase, encoded by LOC100281493.
- S-Adenosyl-L-Methionine + H+ + G(5')Pppr-RNA ⇌ Adenosyl-Homo-Cys + M7G(5')Pppr-RNA in the  Bundle sheath cytosol. S-Adenosyl-L-methionine mRNA (guanine-N7-)-methyltransferase, encoded by LOC100283589.
- S-Adenosyl-L-Methionine + Histone-L-Lysine ⇌ Adenosyl-Homo-Cys + Histone N6-Methyl-L-Lysine in the  Bundle sheath cytosol. S-Adenosyl-L-methionine histone-L-lysine N6-methyltransferase, encoded by LOC542662 or LOC100194077 or LOC542662 or LOC100280021 or LOC542662 or LOC100282875 or LOC542662 or LOC542678 or LOC542662 or LOC100273862 or LOC542662 or LOC103643335 or LOC542662 or GRMZM2G451374 or LOC542662 or LOC103643167 or LOC542662 or LOC100384090 or LOC542662 or LOC542659 or LOC542662 or LOC542085 or LOC542662 or LOC542089 or LOC542662 or AC233961.1_FGP001 or LOC542662 or LOC100277465 or LOC542662 or LOC541954 or LOC542662 or LOC542102 or LOC542662 or LOC103627629 or LOC542662 or GRMZM2G419409 or LOC542662 or LOC103653787 or LOC542662 or LOC542103 or LOC542662 or LOC103650383 or LOC542662 or LOC100383674 or LOC542662 or LOC541980 or LOC542662 or GRMZM2G702253 or LOC542662 or LOC542090 or LOC542662 or LOC103647308 or LOC542662 or LOC103647380 or LOC542662 or LOC100284915 or LOC542662 or LOC541955 or LOC542662 or LOC100382441 or LOC100194077 or LOC100280021 or LOC100194077 or LOC100282875 or LOC100194077 or LOC542678 or LOC100194077 or LOC100273862 or LOC100194077 or LOC103643335 or LOC100194077 or GRMZM2G451374 or LOC100194077 or LOC103643167 or LOC100194077 or LOC100384090 or LOC100194077 or LOC542659 or LOC100194077 or LOC542085 or LOC100194077 or LOC542089 or LOC100194077 or AC233961.1_FGP001 or LOC100194077 or LOC100277465 or LOC100194077 or LOC541954 or LOC100194077 or LOC542102 or LOC100194077 or LOC103627629 or LOC100194077 or GRMZM2G419409 or LOC100194077 or LOC103653787 or LOC100194077 or LOC542103 or LOC100194077 or LOC103650383 or LOC100194077 or LOC100383674 or LOC100194077 or LOC541980 or LOC100194077 or GRMZM2G702253 or LOC100194077 or LOC542090 or LOC100194077 or LOC103647308 or LOC100194077 or LOC103647380 or LOC100194077 or LOC100284915 or LOC100194077 or LOC541955 or LOC100194077 or LOC100382441 or LOC100280021 or LOC100282875 or LOC100280021 or LOC542678 or LOC100280021 or LOC100273862 or LOC100280021 or LOC103643335 or LOC100280021 or GRMZM2G451374 or LOC100280021 or LOC103643167 or LOC100280021 or LOC100384090 or LOC100280021 or LOC542659 or LOC100280021 or LOC542085 or LOC100280021 or LOC542089 or LOC100280021 or AC233961.1_FGP001 or LOC100280021 or LOC100277465 or LOC100280021 or LOC541954 or LOC100280021 or LOC542102 or LOC100280021 or LOC103627629 or LOC100280021 or GRMZM2G419409 or LOC100280021 or LOC103653787 or LOC100280021 or LOC542103 or LOC100280021 or LOC103650383 or LOC100280021 or LOC100383674 or LOC100280021 or LOC541980 or LOC100280021 or GRMZM2G702253 or LOC100280021 or LOC542090 or LOC100280021 or LOC103647308 or LOC100280021 or LOC103647380 or LOC100280021 or LOC100284915 or LOC100280021 or LOC541955 or LOC100280021 or LOC100382441 or LOC100282875 or LOC542678 or LOC100282875 or LOC100273862 or LOC100282875 or LOC103643335 or LOC100282875 or GRMZM2G451374 or LOC100282875 or LOC103643167 or LOC100282875 or LOC100384090 or LOC100282875 or LOC542659 or LOC100282875 or LOC542085 or LOC100282875 or LOC542089 or LOC100282875 or AC233961.1_FGP001 or LOC100282875 or LOC100277465 or LOC100282875 or LOC541954 or LOC100282875 or LOC542102 or LOC100282875 or LOC103627629 or LOC100282875 or GRMZM2G419409 or LOC100282875 or LOC103653787 or LOC100282875 or LOC542103 or LOC100282875 or LOC103650383 or LOC100282875 or LOC100383674 or LOC100282875 or LOC541980 or LOC100282875 or GRMZM2G702253 or LOC100282875 or LOC542090 or LOC100282875 or LOC103647308 or LOC100282875 or LOC103647380 or LOC100282875 or LOC100284915 or LOC100282875 or LOC541955 or LOC100282875 or LOC100382441 or LOC542678 or LOC100273862 or LOC542678 or LOC103643335 or LOC542678 or GRMZM2G451374 or LOC542678 or LOC103643167 or LOC542678 or LOC100384090 or LOC542678 or LOC542659 or LOC542678 or LOC542085 or LOC542678 or LOC542089 or LOC542678 or AC233961.1_FGP001 or LOC542678 or LOC100277465 or LOC542678 or LOC541954 or LOC542678 or LOC542102 or LOC542678 or LOC103627629 or LOC542678 or GRMZM2G419409 or LOC542678 or LOC103653787 or LOC542678 or LOC542103 or LOC542678 or LOC103650383 or LOC542678 or LOC100383674 or LOC542678 or LOC541980 or LOC542678 or GRMZM2G702253 or LOC542678 or LOC542090 or LOC542678 or LOC103647308 or LOC542678 or LOC103647380 or LOC542678 or LOC100284915 or LOC542678 or LOC541955 or LOC542678 or LOC100382441 or LOC100273862 or LOC103643335 or LOC100273862 or GRMZM2G451374 or LOC100273862 or LOC103643167 or LOC100273862 or LOC100384090 or LOC100273862 or LOC542659 or LOC100273862 or LOC542085 or LOC100273862 or LOC542089 or LOC100273862 or AC233961.1_FGP001 or LOC100273862 or LOC100277465 or LOC100273862 or LOC541954 or LOC100273862 or LOC542102 or LOC100273862 or LOC103627629 or LOC100273862 or GRMZM2G419409 or LOC100273862 or LOC103653787 or LOC100273862 or LOC542103 or LOC100273862 or LOC103650383 or LOC100273862 or LOC100383674 or LOC100273862 or LOC541980 or LOC100273862 or GRMZM2G702253 or LOC100273862 or LOC542090 or LOC100273862 or LOC103647308 or LOC100273862 or LOC103647380 or LOC100273862 or LOC100284915 or LOC100273862 or LOC541955 or LOC100273862 or LOC100382441 or LOC103643335 or GRMZM2G451374 or LOC103643335 or LOC103643167 or LOC103643335 or LOC100384090 or LOC103643335 or LOC542659 or LOC103643335 or LOC542085 or LOC103643335 or LOC542089 or LOC103643335 or AC233961.1_FGP001 or LOC103643335 or LOC100277465 or LOC103643335 or LOC541954 or LOC103643335 or LOC542102 or LOC103643335 or LOC103627629 or LOC103643335 or GRMZM2G419409 or LOC103643335 or LOC103653787 or LOC103643335 or LOC542103 or LOC103643335 or LOC103650383 or LOC103643335 or LOC100383674 or LOC103643335 or LOC541980 or LOC103643335 or GRMZM2G702253 or LOC103643335 or LOC542090 or LOC103643335 or LOC103647308 or LOC103643335 or LOC103647380 or LOC103643335 or LOC100284915 or LOC103643335 or LOC541955 or LOC103643335 or LOC100382441 or GRMZM2G451374 or LOC103643167 or GRMZM2G451374 or LOC100384090 or GRMZM2G451374 or LOC542659 or GRMZM2G451374 or LOC542085 or GRMZM2G451374 or LOC542089 or GRMZM2G451374 or AC233961.1_FGP001 or GRMZM2G451374 or LOC100277465 or GRMZM2G451374 or LOC541954 or GRMZM2G451374 or LOC542102 or GRMZM2G451374 or LOC103627629 or GRMZM2G451374 or GRMZM2G419409 or GRMZM2G451374 or LOC103653787 or GRMZM2G451374 or LOC542103 or GRMZM2G451374 or LOC103650383 or GRMZM2G451374 or LOC100383674 or GRMZM2G451374 or LOC541980 or GRMZM2G451374 or GRMZM2G702253 or GRMZM2G451374 or LOC542090 or GRMZM2G451374 or LOC103647308 or GRMZM2G451374 or LOC103647380 or GRMZM2G451374 or LOC100284915 or GRMZM2G451374 or LOC541955 or GRMZM2G451374 or LOC100382441 or LOC103643167 or LOC100384090 or LOC103643167 or LOC542659 or LOC103643167 or LOC542085 or LOC103643167 or LOC542089 or LOC103643167 or AC233961.1_FGP001 or LOC103643167 or LOC100277465 or LOC103643167 or LOC541954 or LOC103643167 or LOC542102 or LOC103643167 or LOC103627629 or LOC103643167 or GRMZM2G419409 or LOC103643167 or LOC103653787 or LOC103643167 or LOC542103 or LOC103643167 or LOC103650383 or LOC103643167 or LOC100383674 or LOC103643167 or LOC541980 or LOC103643167 or GRMZM2G702253 or LOC103643167 or LOC542090 or LOC103643167 or LOC103647308 or LOC103643167 or LOC103647380 or LOC103643167 or LOC100284915 or LOC103643167 or LOC541955 or LOC103643167 or LOC100382441 or LOC100384090 or LOC542659 or LOC100384090 or LOC542085 or LOC100384090 or LOC542089 or LOC100384090 or AC233961.1_FGP001 or LOC100384090 or LOC100277465 or LOC100384090 or LOC541954 or LOC100384090 or LOC542102 or LOC100384090 or LOC103627629 or LOC100384090 or GRMZM2G419409 or LOC100384090 or LOC103653787 or LOC100384090 or LOC542103 or LOC100384090 or LOC103650383 or LOC100384090 or LOC100383674 or LOC100384090 or LOC541980 or LOC100384090 or GRMZM2G702253 or LOC100384090 or LOC542090 or LOC100384090 or LOC103647308 or LOC100384090 or LOC103647380 or LOC100384090 or LOC100284915 or LOC100384090 or LOC541955 or LOC100384090 or LOC100382441 or LOC542659 or LOC542085 or LOC542659 or LOC542089 or LOC542659 or AC233961.1_FGP001 or LOC542659 or LOC100277465 or LOC542659 or LOC541954 or LOC542659 or LOC542102 or LOC542659 or LOC103627629 or LOC542659 or GRMZM2G419409 or LOC542659 or LOC103653787 or LOC542659 or LOC542103 or LOC542659 or LOC103650383 or LOC542659 or LOC100383674 or LOC542659 or LOC541980 or LOC542659 or GRMZM2G702253 or LOC542659 or LOC542090 or LOC542659 or LOC103647308 or LOC542659 or LOC103647380 or LOC542659 or LOC100284915 or LOC542659 or LOC541955 or LOC542659 or LOC100382441 or LOC542085 or LOC542089 or LOC542085 or AC233961.1_FGP001 or LOC542085 or LOC100277465 or LOC542085 or LOC541954 or LOC542085 or LOC542102 or LOC542085 or LOC103627629 or LOC542085 or GRMZM2G419409 or LOC542085 or LOC103653787 or LOC542085 or LOC542103 or LOC542085 or LOC103650383 or LOC542085 or LOC100383674 or LOC542085 or LOC541980 or LOC542085 or GRMZM2G702253 or LOC542085 or LOC542090 or LOC542085 or LOC103647308 or LOC542085 or LOC103647380 or LOC542085 or LOC100284915 or LOC542085 or LOC541955 or LOC542085 or LOC100382441 or LOC542089 or AC233961.1_FGP001 or LOC542089 or LOC100277465 or LOC542089 or LOC541954 or LOC542089 or LOC542102 or LOC542089 or LOC103627629 or LOC542089 or GRMZM2G419409 or LOC542089 or LOC103653787 or LOC542089 or LOC542103 or LOC542089 or LOC103650383 or LOC542089 or LOC100383674 or LOC542089 or LOC541980 or LOC542089 or GRMZM2G702253 or LOC542089 or LOC542090 or LOC542089 or LOC103647308 or LOC542089 or LOC103647380 or LOC542089 or LOC100284915 or LOC542089 or LOC541955 or LOC542089 or LOC100382441 or AC233961.1_FGP001 or LOC100277465 or AC233961.1_FGP001 or LOC541954 or AC233961.1_FGP001 or LOC542102 or AC233961.1_FGP001 or LOC103627629 or AC233961.1_FGP001 or GRMZM2G419409 or AC233961.1_FGP001 or LOC103653787 or AC233961.1_FGP001 or LOC542103 or AC233961.1_FGP001 or LOC103650383 or AC233961.1_FGP001 or LOC100383674 or AC233961.1_FGP001 or LOC541980 or AC233961.1_FGP001 or GRMZM2G702253 or AC233961.1_FGP001 or LOC542090 or AC233961.1_FGP001 or LOC103647308 or AC233961.1_FGP001 or LOC103647380 or AC233961.1_FGP001 or LOC100284915 or AC233961.1_FGP001 or LOC541955 or AC233961.1_FGP001 or LOC100382441 or LOC100277465 or LOC541954 or LOC100277465 or LOC542102 or LOC100277465 or LOC103627629 or LOC100277465 or GRMZM2G419409 or LOC100277465 or LOC103653787 or LOC100277465 or LOC542103 or LOC100277465 or LOC103650383 or LOC100277465 or LOC100383674 or LOC100277465 or LOC541980 or LOC100277465 or GRMZM2G702253 or LOC100277465 or LOC542090 or LOC100277465 or LOC103647308 or LOC100277465 or LOC103647380 or LOC100277465 or LOC100284915 or LOC100277465 or LOC541955 or LOC100277465 or LOC100382441 or LOC541954 or LOC542102 or LOC541954 or LOC103627629 or LOC541954 or GRMZM2G419409 or LOC541954 or LOC103653787 or LOC541954 or LOC542103 or LOC541954 or LOC103650383 or LOC541954 or LOC100383674 or LOC541954 or LOC541980 or LOC541954 or GRMZM2G702253 or LOC541954 or LOC542090 or LOC541954 or LOC103647308 or LOC541954 or LOC103647380 or LOC541954 or LOC100284915 or LOC541954 or LOC541955 or LOC541954 or LOC100382441 or LOC542102 or LOC103627629 or LOC542102 or GRMZM2G419409 or LOC542102 or LOC103653787 or LOC542102 or LOC542103 or LOC542102 or LOC103650383 or LOC542102 or LOC100383674 or LOC542102 or LOC541980 or LOC542102 or GRMZM2G702253 or LOC542102 or LOC542090 or LOC542102 or LOC103647308 or LOC542102 or LOC103647380 or LOC542102 or LOC100284915 or LOC542102 or LOC541955 or LOC542102 or LOC100382441 or LOC103627629 or GRMZM2G419409 or LOC103627629 or LOC103653787 or LOC103627629 or LOC542103 or LOC103627629 or LOC103650383 or LOC103627629 or LOC100383674 or LOC103627629 or LOC541980 or LOC103627629 or GRMZM2G702253 or LOC103627629 or LOC542090 or LOC103627629 or LOC103647308 or LOC103627629 or LOC103647380 or LOC103627629 or LOC100284915 or LOC103627629 or LOC541955 or LOC103627629 or LOC100382441 or GRMZM2G419409 or LOC103653787 or GRMZM2G419409 or LOC542103 or GRMZM2G419409 or LOC103650383 or GRMZM2G419409 or LOC100383674 or GRMZM2G419409 or LOC541980 or GRMZM2G419409 or GRMZM2G702253 or GRMZM2G419409 or LOC542090 or GRMZM2G419409 or LOC103647308 or GRMZM2G419409 or LOC103647380 or GRMZM2G419409 or LOC100284915 or GRMZM2G419409 or LOC541955 or GRMZM2G419409 or LOC100382441 or LOC103653787 or LOC542103 or LOC103653787 or LOC103650383 or LOC103653787 or LOC100383674 or LOC103653787 or LOC541980 or LOC103653787 or GRMZM2G702253 or LOC103653787 or LOC542090 or LOC103653787 or LOC103647308 or LOC103653787 or LOC103647380 or LOC103653787 or LOC100284915 or LOC103653787 or LOC541955 or LOC103653787 or LOC100382441 or LOC542103 or LOC103650383 or LOC542103 or LOC100383674 or LOC542103 or LOC541980 or LOC542103 or GRMZM2G702253 or LOC542103 or LOC542090 or LOC542103 or LOC103647308 or LOC542103 or LOC103647380 or LOC542103 or LOC100284915 or LOC542103 or LOC541955 or LOC542103 or LOC100382441 or LOC103650383 or LOC100383674 or LOC103650383 or LOC541980 or LOC103650383 or GRMZM2G702253 or LOC103650383 or LOC542090 or LOC103650383 or LOC103647308 or LOC103650383 or LOC103647380 or LOC103650383 or LOC100284915 or LOC103650383 or LOC541955 or LOC103650383 or LOC100382441 or LOC100383674 or LOC541980 or LOC100383674 or GRMZM2G702253 or LOC100383674 or LOC542090 or LOC100383674 or LOC103647308 or LOC100383674 or LOC103647380 or LOC100383674 or LOC100284915 or LOC100383674 or LOC541955 or LOC100383674 or LOC100382441 or LOC541980 or GRMZM2G702253 or LOC541980 or LOC542090 or LOC541980 or LOC103647308 or LOC541980 or LOC103647380 or LOC541980 or LOC100284915 or LOC541980 or LOC541955 or LOC541980 or LOC100382441 or GRMZM2G702253 or LOC542090 or GRMZM2G702253 or LOC103647308 or GRMZM2G702253 or LOC103647380 or GRMZM2G702253 or LOC100284915 or GRMZM2G702253 or LOC541955 or GRMZM2G702253 or LOC100382441 or LOC542090 or LOC103647308 or LOC542090 or LOC103647380 or LOC542090 or LOC100284915 or LOC542090 or LOC541955 or LOC542090 or LOC100382441 or LOC103647308 or LOC103647380 or LOC103647308 or LOC100284915 or LOC103647308 or LOC541955 or LOC103647308 or LOC100382441 or LOC103647380 or LOC100284915 or LOC103647380 or LOC541955 or LOC103647380 or LOC100382441 or LOC100284915 or LOC541955 or LOC100284915 or LOC100382441 or LOC541955 or LOC100382441.
- S-Adenosyl-L-Methionine + Protein L-Isoaspartate ⇌ Adenosyl-Homo-Cys + Protein L-Isoaspartate Methyl Ester in the  Bundle sheath cytosol. S-Adenosyl-L-methionine protein-L-isoaspartate O-methyltransferase, encoded by LOC100272355.
- S-Adenosyl-L-Methionine + Histone L-Arginine ⇌ Adenosyl-Homo-Cys + Histone N(Omega)-Methyl-L-Arginine in the  Bundle sheath cytosol. S-Adenosyl-L-methionine histone-arginine Nw-methyltransferase, encoded by LOC100284501.
- S-Adenosyl-L-Methionine + Peptide 2-[3-Carboxy-3-(Dimethylammonio)Propyl]-L-Histidine ⇌ Adenosyl-Homo-Cys + Diphtine in the  Bundle sheath cytosol. S-Adenosyl-L-methionine:2-(3-carboxy-3-aminopropyl)-L-histidine, encoded by LOC100191377.
- S-Adenosyl-L-Methionine + Protein-C-Terminal-S-Etc-Cysteine ⇌ Adenosyl-Homo-Cys + Protein-C-Terminal-S-Farnesyl-L-Cysteine in the  Mesophyll cytosol. MR00015[d], encoded by LOC100284671.
- S-Adenosyl-L-Methionine + Rubosco-Lysine ⇌ Adenosyl-Homo-Cys + Rubisco-N6-Methyl-L-Lysine in the  Mesophyll cytosol. MR00016[d], encoded by LOC100382373 or LOC100272441.
- S-Adenosyl-L-Methionine + tRNA ⇌ Adenosyl-Homo-Cys + tRNA Containing 5-Methylaminomethyl-2-Thiouridylate in the  Mesophyll cytosol. MR00017[d], encoded by LOC100383569 or LOC100192515.
- S-Adenosyl-L-Methionine + Protein-L-Beta-Isoaspartates ⇌ Adenosyl-Homo-Cys + Protein-L-Beta-Isospartate-Methyl-Esters in the  Mesophyll cytosol. MR00020[d], encoded by LOC103633262 or LOC100272355 or LOC103633262 or LOC100193019 or LOC100272355 or LOC100193019.